# Cardiolipin Biosynthesis CL(18:1(9Z)/20:4(5Z,8Z,11Z,14Z)/22:6(4Z,7Z,10Z,13Z,16Z,19Z)/18:2(9Z,12Z)) (PW298772)

Organism: Mus musculus
Category: Metabolic
Propagated by homology from PW217401

## Summary
Cardiolipin (CL) is an important component of the inner mitochondrial membrane where it constitutes about 20% of the total lipid composition. It is essential for the optimal function of numerous enzymes that are involved in mitochondrial energy metabolism (Wikipedia). Cardiolipin biosynthesis occurs mainly in the mitochondria, but there also exists an alternative synthesis route for CDP-diacylglycerol that takes place in the endoplasmic reticulum. This second route may supplement this pathway. All membrane-localized enzymes are coloured dark green in the image. First, dihydroxyacetone phosphate (or glycerone phosphate) from glycolysis is used by the cytosolic enzyme glycerol-3-phosphate dehydrogenase [NAD(+)] to synthesize sn-glycerol 3-phosphate. Second, the mitochondrial outer membrane enzyme glycerol-3-phosphate acyltransferase esterifies an acyl-group to the sn-1 position of sn-glycerol 3-phosphate to form 1-acyl-sn-glycerol 3-phosphate (lysophosphatidic acid or LPA). Third, the enzyme 1-acyl-sn-glycerol-3-phosphate acyltransferase converts LPA into phosphatidic acid (PA or 1,2-diacyl-sn-glycerol 3-phosphate) by esterifying an acyl-group to the sn-2 position of the glycerol backbone. PA is then transferred to the inner mitochondrial membrane to continue cardiolipin synthesis. Fourth, magnesium-dependent phosphatidate cytidylyltransferase catalyzes the conversion of PA into CDP-diacylglycerol. Fifth, CDP-diacylglycerol--glycerol-3-phosphate 3-phosphatidyltransferase synthesizes phosphatidylglycerophosphate (PGP). Sixth, phosphatidylglycerophosphatase and protein-tyrosine phosphatase dephosphorylates PGP to form phosphatidylglycerol (PG). Last, cardiolipin synthase catalyzes the synthesis of cardiolipin by transferring a phosphatidyl group from a second CDP-diacylglycerol to PG. It requires a divalent metal cation cofactor.

## Proteins
Glycerol-3-phosphate dehydrogenase [NAD(+)], cytoplasmic (Gpd1, P13707); Glycerol-3-phosphate dehydrogenase [NAD(+)], cytoplasmic (Gpd1, Q5DTS5); 1-Acyl-sn-glycerol-3-phosphate acyltransferase epsilon (Agpat5, Q9D1E8); 1-acyl-sn-glycerol-3-phosphate acyltransferase epsilon (Agpat5, Q8CGN6); Phosphatidate cytidylyltransferase 2 (Cds2, Q99L43); Phosphatidate cytidylyltransferase 2 (Cds2, Q6NSU1); CDP-diacylglycerol--glycerol-3-phosphate 3-phosphatidyltransferase, mitochondrial (Pgs1, Q8BHF7); CDP-diacylglycerol--glycerol-3-phosphate 3-phosphatidyltransferase, mitochondrial (Pgs1, Q8R4R7); Phosphatidylglycerophosphatase and protein-tyrosine phosphatase 1 (Ptpmt1, Q66GT5); Phosphatidylglycerophosphatase and protein-tyrosine phosphatase 1 (Ptpmt1, Q9D622); Glycerol-3-phosphate acyltransferase; Cardiolipin synthase

## Genes in the diagram
Gpam, Crls1

## Metabolites
Arachidonyl-CoA; CDP-DG(18:1(9Z)/20:4(5Z,8Z,11Z,14Z)); CDP-DG(22:6(4Z,7Z,10Z,13Z,16Z,19Z)/18:2(9Z,12Z)); Coenzyme A; Cytidine monophosphate; Cytidine triphosphate; Dihydroxyacetone phosphate; Glycerol 3-phosphate; Hydrogen Ion; LysoPA(18:1(9Z)/0:0); NAD; NADH; Oleoyl-CoA; PA(18:1(9Z)/20:4(5Z,8Z,11Z,14Z)); PG(16:0/16:0); PGP(18:1(9Z)/20:4(5Z,8Z,11Z,14Z)); Phosphate; Pyrophosphate; Water

## Reactions among these elements
1. Dihydroxyacetone phosphate + NADH => Glycerol 3-phosphate + NAD; catalyst: Glycerol-3-phosphate dehydrogenase [NAD(+)], cytoplasmic (Gpd1)
2. Oleoyl-CoA + Glycerol 3-phosphate => Coenzyme A + LysoPA(18:1(9Z)/0:0); catalyst: Glycerol-3-phosphate acyltransferase (Gpam), glycerol-3-phosphate acyltransferase
3. LysoPA(18:1(9Z)/0:0) + Arachidonyl-CoA => PA(18:1(9Z)/20:4(5Z,8Z,11Z,14Z)) + Coenzyme A; catalyst: 1-Acyl-sn-glycerol-3-phosphate acyltransferase epsilon (Agpat5)
4. Cytidine triphosphate + PA(18:1(9Z)/20:4(5Z,8Z,11Z,14Z)) => Pyrophosphate + CDP-DG(18:1(9Z)/20:4(5Z,8Z,11Z,14Z)); catalyst: Phosphatidate cytidylyltransferase 2 (Cds2)
5. CDP-DG(18:1(9Z)/20:4(5Z,8Z,11Z,14Z)) + Glycerol 3-phosphate => PGP(18:1(9Z)/20:4(5Z,8Z,11Z,14Z)) + Cytidine monophosphate; catalyst: CDP-diacylglycerol--glycerol-3-phosphate 3-phosphatidyltransferase, mitochondrial (Pgs1)